Flavonoid biosynthesis in Bacillus cereus (strain Q1)
Subsystem of Path2Models BMID000000140818, a genome-scale metabolic model of Bacillus cereus (strain Q1). It holds 1 reaction and 1 gene.
The model assigns no subsystems; reactions are grouped by the KEGG pathway of their KEGG reaction, so a group may be only a fragment of its pathway. Arrows are two-way because the pipeline did not curate directions.

- H(+) + S-adenosyl-L-homocysteine + feruloyl-CoA ⇌ S-adenosyl-L-methionine + caffeoyl-CoA in the intracellular. S-Adenosyl-L-methionine:caffeoyl-CoA 3-O-methyltransferase (EC 2.1.1.104), encoded by MetaCyc_GJ7M_2363_MONOMER. KEGG R01942.